One subsystem of AGORA2 Streptococcus agalactiae FSL F2 338, a genome-scale metabolic model of Streptococcus agalactiae FSL F2 338, version 2.01: 5 reactions and 5 genes.

1. 3-Ethylmalate glyoxylate-lyase (CoA-butanoylating)
   3-Ethylmalate + CoA + H+ <=> Butanoyl-CoA + glyoxylate + H2O  (cytosol)
   Genes: WP_000586353.1

2. Glycolate dehydrogenase (NAD), EC 1.1.1.26
   glyoxylate + H+ + NADH => glycolate + NAD+  (cytosol)
   Genes: (SAG0045_RS0105815 and SAG0045_RS0105815) or SAG0045_RS0105815

3. Glycolate Dehydrogenase (NADP), EC 1.1.1.79
   glyoxylate + H+ + NADPH => glycolate + NADP+  (cytosol)
   Genes: SAG0045_RS0105815 and SAG0045_RS0105815

4. Glycoaldehyde:CO2 ligase, EC 4.1.1.40
   CO2 + glycolaldehyde => H+ + 3-hydroxypyruvate  (cytosol)
   Genes: SAG0045_RS0109450 or WP_000660667.1

5. hydroxypyruvate isomerase, EC 5.3.1.22
   3-hydroxypyruvate <=> 2-Hydroxy-3-oxopropanoate  (cytosol)
   Genes: WP_000686152.1

Subsystem: Glyoxylate and dicarboxylate metabolism